# Folate transport and metabolism - Shewanella sp. JNE2
KEGG pathway shej04981
Organism: Shewanella sp. JNE2 (Prokaryotes > Bacteria > other Gammaproteobacteria > Shewanella)
Projected from a reference pathway through KEGG orthologs, so not all of it need apply to this organism.
Class: Organismal Systems > Digestive system

## Genes
* MZ182_17125: 5-formyltetrahydrofolate cyclo-ligase [K01934; EC 6.3.3.2]
* folA (MZ182_04610): type 3 dihydrofolate reductase [K00287; EC 1.5.1.3]
* MZ182_14600: serine hydroxymethyltransferase [K00600; EC 2.1.2.1]
* thyA (MZ182_05450): thymidylate synthase [K00560; EC 2.1.1.45]
* metH (MZ182_15845): methionine synthase [K00548; EC 2.1.1.13]
